output_pathwaytools_sf301 (PaulineGHG/aucomana): adenine and adenosine salvage V
Organism: an organism or community that the file does not name
3 reactions and 3 genes.

1. adenosine deaminase
   adenosine + H+ + H2O -> inosine + ammonium  (cytosol)
   Genes: SF1648

2. inosine-guanosine kinase
   inosine + ATP -> H+ + IMP + ADP  (cytosol)
   Genes: SF0422

3. purine-nucleoside phosphorylase
   adenosine + phosphate <-> adenine + α-D-ribose-1-phosphate  (cytosol)
   Genes: SF4416

Genes: SF1648, SF4416, SF0422